blankName (saracardoso/Metabolic_Models): Androgen metabolism
Organism: Homo sapiens
29 reactions and 23 genes.

1. MAR01945, EC 1.14.99.9
   H+ + NADPH + O2 + pregnenolone -> 17alpha-hydroxypregnenolone + H2O + NADP+  (endoplasmic reticulum)
   Genes: CYP17A1 Closed in the default model.

2. MAR01960, EC 1.14.99.-
   17alpha-hydroxypregnenolone + NADPH + O2 -> acetate + dehydroepiandrosterone + H2O + NADP+  (endoplasmic reticulum)
   Genes: CYP17A1 or BCO2
   Evidence: PMID 7578007, 10049998, 7578007, 10049998 Closed in the default model.

3. MAR01968, EC 1.1.1.145
   dehydroepiandrosterone + NAD+ -> 5-androstene-3,17-dione + H+ + NADH  (endoplasmic reticulum)
   Genes: HSD3B1 or HSD3B2 Closed in the default model.

4. MAR01971, EC 5.3.3.1
   5-androstene-3,17-dione + H+ + NAD+ -> 4-androstene-3,17-dione + NADH  (endoplasmic reticulum)
   Genes: HSD3B1 or HSD3B2
   Evidence: PMID 2243100, 9536209 Closed in the default model.

5. MAR01974, EC 1.1.1.62, 1.1.1.64
   4-androstene-3,17-dione + H+ + NADPH -> NADP+ + testosterone  (endoplasmic reticulum)
   Genes: HSD17B6 or HSD17B2 or HSD17B1 or HSD17B3 or HSD17B7 or HSD17B12 or AKR1C3 or HSD17B11 or HSD17B8
   Evidence: PMID 10049998 Closed in the default model.

6. MAR01977, EC 1.3.1.22
   H+ + NADPH + testosterone -> 5-alpha-dihydrotestosterone + NADP+  (endoplasmic reticulum)
   Genes: SRD5A3 or SRD5A1 or SRD5A2
   Evidence: PMID 2339109, 1944596, 9208814, 17986282, 9536209 Closed in the default model.

7. MAR02015, EC 1.3.1.22
   4-androstene-3,17-dione + H+ + NADPH <-> 5alpha-androstane-3,17-dione + NADP+  (endoplasmic reticulum)
   Genes: SRD5A3 or SRD5A1 or SRD5A2

8. MAR02017, EC 1.1.1.209, 1.1.1.213, 1.1.1.50
   5alpha-androstane-3,17-dione + H+ + NADH -> androsterone + NAD+  (endoplasmic reticulum)
   Genes: AKR1C2 or AKR1C1 or AKR1C3 or AKR1C4 Closed in the default model.

9. MAR02019, EC 1.1.1.209, 1.1.1.213, 1.1.1.50
   5alpha-androstane-3,17-dione + H+ + NADPH -> androsterone + NADP+  (endoplasmic reticulum)
   Genes: AKR1C2 or AKR1C1 or AKR1C3 or AKR1C4 Closed in the default model.

10. MAR02020, EC 3.1.6.2
   androsterone sulfate + H2O <-> androsterone + H+ + sulfate  (cytosol)
   Genes: STS
   Evidence: PMID 2969800

11. MAR02025, EC 3.1.6.2
   5-alpha-dihydrotestosterone + H+ + sulfate -> 5alpha-dihydrotestosterone-sulfate + H2O  (cytosol)
   Genes: STS
   Evidence: PMID 11886493 Closed in the default model.

12. MAR01944, EC 1.14.99.9
   H+ + NADPH + O2 + pregnenolone -> 17alpha-hydroxypregnenolone + H2O + NADP+  (cytosol)
   Genes: CYP17A1
   Evidence: PMID 10406467

13. MAR01958, EC 4.1.2.30
   17alpha-hydroxypregnenolone + 2 H+ + 2 NADPH + O2 -> acetaldehyde + dehydroepiandrosterone + 2 H2O + 2 NADP+  (cytosol)
   Genes: CYP17A1
   Evidence: PMID 10406467, 9536209 Closed in the default model.

14. MAR01967, EC 1.1.1.145
   dehydroepiandrosterone + NAD+ -> 5-androstene-3,17-dione + H+ + NADH  (cytosol)
   Genes: HSD3B1 or HSD3B2 Closed in the default model.

15. MAR01970, EC 5.3.3.1
   5-androstene-3,17-dione + H+ + NAD+ -> 4-androstene-3,17-dione + NADH  (cytosol)
   Genes: HSD3B1 or HSD3B2
   Evidence: PMID 2243100, 9536209 Closed in the default model.

16. MAR01973, EC 1.1.1.62, 1.1.1.64
   4-androstene-3,17-dione + H+ + NADPH -> NADP+ + testosterone  (cytosol)
   Genes: HSD17B6 or HSD17B2 or HSD17B1 or HSD17B3 or HSD17B7 or HSD17B12 or AKR1C3 or HSD17B11 or HSD17B8
   Evidence: PMID 2197970, 8547185, 8075637, 9536209, 10049998 Closed in the default model.

17. MAR01976, EC 1.3.1.22
   H+ + NADPH + testosterone -> 5-alpha-dihydrotestosterone + NADP+  (cytosol)
   Genes: SRD5A3 or SRD5A1 or SRD5A2
   Evidence: PMID 2339109, 1944596, 9208814, 17986282, 9536209 Closed in the default model.

18. MAR01978, EC 1.1.1.50
   5-alpha-dihydrotestosterone + H+ + NADPH <-> 5alpha-androstane-3alpha,17beta-diol + NADP+  (cytosol)
   Genes: AKR1C4
   Evidence: PMID 11134149, 10487690

19. MAR02014, EC 1.3.1.3, 1.3.99.6
   4-androstene-3,17-dione + H+ + NADPH <-> 5alpha-androstane-3,17-dione + NADP+  (cytosol)
   Genes: AKR1D1

20. MAR02016, EC 1.1.1.209, 1.1.1.213, 1.1.1.50
   5alpha-androstane-3,17-dione + H+ + NADH -> androsterone + NAD+  (cytosol)
   Genes: AKR1C2 or AKR1C1 or AKR1C3 or AKR1C4 Closed in the default model.

21. MAR02018, EC 1.1.1.209, 1.1.1.213, 1.1.1.50
   5alpha-androstane-3,17-dione + H+ + NADPH -> androsterone + NADP+  (cytosol)
   Genes: AKR1C2 or AKR1C1 or AKR1C3 or AKR1C4 Closed in the default model.

22. MAR01969, EC 2.8.2.4
   dehydroepiandrosterone + PAPS -> dehydroepiandrosterone sulfate + H+ + PAP  (cytosol)
   Genes: SULT1E1
   Evidence: PMID 7589785, 10049998

23. MAR01959, EC 1.14.99.-
   17alpha-hydroxypregnenolone + NADPH + O2 -> acetate + dehydroepiandrosterone + H2O + NADP+  (cytosol)
   Genes: CYP17A1 or BCO2
   Evidence: PMID 7578007, 10049998, 7578007, 10049998

24. MAR01962, EC 2.8.2.2
   17alpha-hydroxypregnenolone + PAPS -> 17alpha-hydroxypregnenolone sulfate + H+ + PAP  (cytosol)
   Genes: SULT2B1
   Evidence: PMID 1606923, 10049998

25. MAR01963, EC 3.1.6.2
   17alpha-hydroxypregnenolone sulfate + H2O -> 17alpha-hydroxypregnenolone + H+ + sulfate  (cytosol)
   Genes: STS
   Evidence: PMID 1606923, 10049998 Closed in the default model.

26. MAR01982, EC 1.1.1.145
   17alpha-hydroxypregnenolone + NAD+ -> H+ + NADH + pregn-5-ene-3,20-dione-17-ol  (cytosol)
   Genes: HSD3B1 or HSD3B2
   Evidence: PMID 2243100, 2770297, 1944309, 12832414 Closed in the default model.

27. MAR01983, EC 5.3.3.1
   pregn-5-ene-3,20-dione-17-ol -> 17alpha-hydroxyprogesterone  (cytosol)
   Genes: HSD3B1 or HSD3B2
   Evidence: PMID 2243100 Closed in the default model.

28. MAR01952, EC 2.8.2.2
   PAPS + pregnenolone -> H+ + PAP + pregnenolone sulfate  (cytosol)
   Genes: SULT2B1

29. MAR01953, EC 3.1.6.2
   H2O + pregnenolone sulfate -> H+ + pregnenolone + sulfate  (cytosol)
   Genes: STS
   Evidence: PMID 10049998, 1606923 Closed in the default model.

Genes: CYP17A1, SULT2B1, STS, BCO2, HSD3B1, HSD3B2, SULT1E1, HSD17B6, HSD17B2, HSD17B1, HSD17B3, HSD17B7, HSD17B12, AKR1C3, HSD17B11, HSD17B8, SRD5A3, SRD5A1, SRD5A2, AKR1C4, AKR1D1, AKR1C2, AKR1C1